# Cardiolipin Biosynthesis CL(22:5(4Z,7Z,10Z,13Z,16Z)/22:5(7Z,10Z,13Z,16Z,19Z)/20:4(5Z,8Z,11Z,14Z)/14:0) (SMP0342124)

Organism: Mus musculus
Category: Metabolite Pathway / Metabolic

## Description
Cardiolipin (CL) is an important component of the inner mitochondrial membrane where it constitutes about 20% of the total lipid composition. It is essential for the optimal function of numerous enzymes that are involved in mitochondrial energy metabolism (Wikipedia). Cardiolipin biosynthesis occurs mainly in the mitochondria, but there also exists an alternative synthesis route for CDP-diacylglycerol that takes place in the endoplasmic reticulum. This second route may supplement this pathway. All membrane-localized enzymes are coloured dark green in the image. First, dihydroxyacetone phosphate (or glycerone phosphate) from glycolysis is used by the cytosolic enzyme glycerol-3-phosphate dehydrogenase [NAD(+)] to synthesize sn-glycerol 3-phosphate. Second, the mitochondrial outer membrane enzyme glycerol-3-phosphate acyltransferase esterifies an acyl-group to the sn-1 position of sn-glycerol 3-phosphate to form 1-acyl-sn-glycerol 3-phosphate (lysophosphatidic acid or LPA). Third, the enzyme 1-acyl-sn-glycerol-3-phosphate acyltransferase converts LPA into phosphatidic acid (PA or 1,2-diacyl-sn-glycerol 3-phosphate) by esterifying an acyl-group to the sn-2 position of the glycerol backbone. PA is then transferred to the inner mitochondrial membrane to continue cardiolipin synthesis. Fourth, magnesium-dependent phosphatidate cytidylyltransferase catalyzes the conversion of PA into CDP-diacylglycerol. Fifth, CDP-diacylglycerol--glycerol-3-phosphate 3-phosphatidyltransferase synthesizes phosphatidylglycerophosphate (PGP). Sixth, phosphatidylglycerophosphatase and protein-tyrosine phosphatase dephosphorylates PGP to form phosphatidylglycerol (PG). Last, cardiolipin synthase catalyzes the synthesis of cardiolipin by transferring a phosphatidyl group from a second CDP-diacylglycerol to PG. It requires a divalent metal cation cofactor.

## Reactions among these elements
1. Dihydroxyacetone phosphate + NADH => Glycerol 3-phosphate + NAD; catalysed by Glycerol-3-phosphate dehydrogenase [NAD(+)], cytoplasmic (Gpd1)
2. Osbondoyl-CoA + Glycerol 3-phosphate => Coenzyme A + LysoPA(22:5(4Z,7Z,10Z,13Z,16Z)/0:0); catalysed by Glycerol-3-phosphate acyltransferase (Gpam)
3. LysoPA(22:5(4Z,7Z,10Z,13Z,16Z)/0:0) + Clupanodonoyl-CoA => PA(22:5(4Z,7Z,10Z,13Z,16Z)/22:5(7Z,10Z,13Z,16Z,19Z)) + Coenzyme A; catalysed by 1-Acyl-sn-glycerol-3-phosphate acyltransferase epsilon (Agpat5)
4. Cytidine triphosphate + PA(22:5(4Z,7Z,10Z,13Z,16Z)/22:5(7Z,10Z,13Z,16Z,19Z)) => Pyrophosphate + CDP-DG(22:5(4Z,7Z,10Z,13Z,16Z)/22:5(7Z,10Z,13Z,16Z,19Z)); catalysed by Phosphatidate cytidylyltransferase 2 (Cds2)
5. CDP-DG(22:5(4Z,7Z,10Z,13Z,16Z)/22:5(7Z,10Z,13Z,16Z,19Z)) + Glycerol 3-phosphate => PGP(22:5(4Z,7Z,10Z,13Z,16Z)/22:5(7Z,10Z,13Z,16Z,19Z)) + Cytidine monophosphate; catalysed by CDP-diacylglycerol--glycerol-3-phosphate 3-phosphatidyltransferase, mitochondrial (Pgs1)

## Proteins
Glycerol-3-phosphate dehydrogenase [NAD(+)], cytoplasmic (Gpd1, P13707); Glycerol-3-phosphate dehydrogenase [NAD(+)], cytoplasmic (Gpd1, Q5DTS5); 1-Acyl-sn-glycerol-3-phosphate acyltransferase epsilon (Agpat5, Q9D1E8); 1-acyl-sn-glycerol-3-phosphate acyltransferase epsilon (Agpat5, Q8CGN6); Phosphatidate cytidylyltransferase 2 (Cds2, Q99L43); Phosphatidate cytidylyltransferase 2 (Cds2, Q6NSU1); CDP-diacylglycerol--glycerol-3-phosphate 3-phosphatidyltransferase, mitochondrial (Pgs1, Q8BHF7); CDP-diacylglycerol--glycerol-3-phosphate 3-phosphatidyltransferase, mitochondrial (Pgs1, Q8R4R7); Phosphatidylglycerophosphatase and protein-tyrosine phosphatase 1 (Ptpmt1, Q66GT5); Phosphatidylglycerophosphatase and protein-tyrosine phosphatase 1 (Ptpmt1, Q9D622); Glycerol-3-phosphate acyltransferase; Cardiolipin synthase

## Genes in the diagram
Gpam, Crls1

## Metabolites
CDP-DG(22:5(4Z,7Z,10Z,13Z,16Z)/22:5(7Z,10Z,13Z,16Z,19Z)); Clupanodonoyl-CoA; Coenzyme A; Cytidine monophosphate; Cytidine triphosphate; Dihydroxyacetone phosphate; Glycerol 3-phosphate; Hydrogen Ion; LysoPA(22:5(4Z,7Z,10Z,13Z,16Z)/0:0); NAD; NADH; Osbondoyl-CoA; PA(22:5(4Z,7Z,10Z,13Z,16Z)/22:5(7Z,10Z,13Z,16Z,19Z)); PG(16:0/16:0); PGP(22:5(4Z,7Z,10Z,13Z,16Z)/22:5(7Z,10Z,13Z,16Z,19Z)); Phosphate; Pyrophosphate; Water

## References
PMID 3027100, PMID 3755721, PMID 3015943, PMID 1721057, PMID 16682971, PMID 16141072